toxoflavin biosynthesis in an organism or community that the file does not name
Subsystem of GCA_002925905.1 (dienerlab/2026_strain_course), a genome-scale metabolic model of an organism or community that the file does not name. It holds 5 reactions and 5 genes.

- 3 H2O + GTP -> PPi + 3 H+ + Formate + 2,5-Diamino-6-(5'-phosphoribosylamino)-4-pyrimidineone in the cytosol. GTP 7,8-8,9-dihydrolase (diphosphate-forming) (EC 3.5.4.25), encoded by PRDB01000021_1_42.
- H2O + H+ + 2,5-Diamino-6-(5'-phosphoribosylamino)-4-pyrimidineone -> NH3 + 5-Amino-6--5-phosphoribosylaminouracil in the cytosol. 2,5-Diamino-6-hydroxy-4-(5-phosphoribosylamino)-pyrimidine 2-aminohydrolase (EC 3.5.4.26), encoded by PRDB01000010_1_58.
- NADP + 5-Amino-6--5-phosphoribitylaminouracil <-> H+ + NADPH + 5-Amino-6--5-phosphoribosylaminouracil in the cytosol. 5-amino-6-(5-phosphoribitylamino)uracil:NADP+ 1'-oxidoreductase (EC 1.1.1.193), encoded by PRDB01000010_1_58.
- H2O + H+ + 2,5-diamino-6-ribitylamino-4(3H)-pyrimidinone 5'-phosphate -> NH3 + 5-Amino-6--5-phosphoribitylaminouracil in the cytosol. 2,5-diamino-6-ribitylamino-4(3H)-pyrimidinone 5'-phosphate deaminase (EC 3.5.4.26), encoded by PRDB01000010_1_58.
- H2O + 5-Amino-6--5-phosphoribitylaminouracil -> Phosphate + 4--1-D-Ribitylamino-5-aminouracil in the cytosol. pyrimidine phosphatase (EC 3.1.3.104), encoded by PRDB01000001_1_424 or PRDB01000013_1_161 or PRDB01000013_1_99.